One subsystem of AGORA2 Enterococcus faecium 1141733, a genome-scale metabolic model of Enterococcus faecium 1141733, version 2.01: 15 reactions and 20 genes.

1. N-Acetylglucosamine Kinase, EC 2.7.1.59
   N-acetyl-D-glucosamine + ATP -> N-acetyl-D-glucosamine 6-phosphate(2-) + ADP + H+  (cytosol)

2. Phosphoacetylglucosamine Mutase, EC 5.4.2.3
   N-acetyl-D-glucosamine 6-phosphate(2-) <-> N-Acetyl-D-glucosamine 1-phosphate  (cytosol)
   Genes: EFSG_RS13745 or WP_002309846.1

3. UDP-N-Acetylglucosamine Diphosphorylase, EC 2.7.7.23
   N-Acetyl-D-glucosamine 1-phosphate + H+ + UTP -> Diphosphate + UDP-N-acetyl-alpha-D-glucosamine(2-)  (cytosol)
   Genes: 565659.3.2169_5_4.peg

4. UDP-N-acetylglucosamine 2-epimerase, EC 5.1.3.14
   UDP-N-acetyl-alpha-D-glucosamine(2-) <-> UDP-N-acetyl-D-mannosamine  (cytosol)

5. beta-1,4-N-acetylmannosaminyltransferase, EC 2.4.1.187
   UDP-N-acetyl-D-mannosamine + Undecaprenyl diphospho N-acetyl-glucosamine <-> N-Acetyl-beta-D-mannosaminyl-1,4-N-acetyl-D- glucosaminyldiphosphoundecaprenol + H+ + UDP  (cytosol)

6. UDP-N-Acetylglucosamine 4-Epimerase, EC 5.1.3.7
   UDP-N-acetyl-alpha-D-glucosamine(2-) <-> UDP-N-acetyl-D-galactosamine(2-)  (cytosol)
   Genes: EFSG_RS16255 or EFSG_RS08960

7. UDP-N-acetylglucosamine 1-carboxyvinyltransferase (EC 2.5.1.7)
   Phosphoenolpyruvate + UDP-N-acetyl-alpha-D-glucosamine(2-) <-> phosphate + UDP-N-acetyl-3-O-(1-carboxyvinyl)-D-glucosamine  (cytosol)
   Genes: EFSG_RS15605 or EFSG_RS07685 or WP_002290334.1 or WP_002308580.1

8. N-Acetylglucosamine-6-Phosphate Deacetylase, EC 3.5.1.25
   N-acetyl-D-glucosamine 6-phosphate(2-) + H2O -> Acetate + D-Glucosamine 6-phosphate  (cytosol)
   Genes: EFSG_RS11800 or WP_002292705.1

9. Glucosamine-6-Phosphate Deaminase, EC 3.5.99.6
   D-Glucosamine 6-phosphate + H2O -> D-Fructose 6-phosphate + Ammonium  (cytosol)
   Genes: (EFSG_RS14530 or nagB [WP_002287787.1]) or WP_002308162.1

10. Glutamine-Fructose-6-Phosphate Transaminase, EC 2.6.1.16
   D-Fructose 6-phosphate + L-glutamine -> D-Glucosamine 6-phosphate + L-glutamate  (cytosol)
   Genes: 565659.3.422.peg

11. N-acetylmannosamine 6-phosphate epimerase, EC 5.1.3.9
   N-acetyl-D-mannosamine 6-phosphate(2-) <-> N-acetyl-D-glucosamine 6-phosphate(2-)  (cytosol)
   Genes: EFSG_RS10445 or WP_002316285.1

12. N-acetylneuraminate synthase, EC 2.5.1.56, 4.1.3.19
   N-acetyl-D-mannosamine + H2O + Phosphoenolpyruvate -> N-acetylneuraminate + phosphate  (cytosol)
   Genes: WP_002292731.1

13. N-Acetyl-D-Mannosamine Kinase, EC 2.7.1.60
   N-acetyl-D-mannosamine + ATP -> N-acetyl-D-mannosamine 6-phosphate(2-) + ADP + H+  (cytosol)
   Genes: WP_002308583.1 or EFSG_RS07705

14. N-Acetylneuraminate 9-Phosphate Pyruvate-Lyase (Pyruvate-Phosphorylating), EC 2.5.1.57
   N-acetyl-D-mannosamine 6-phosphate(2-) + H2O + Phosphoenolpyruvate -> N-Acetylneuraminate 9-phosphate + phosphate  (cytosol)
   Genes: WP_002292731.1

15. UDPglucosamine 4-epimerase
   UDP-glucosamine <-> UDP-galactosamine  (cytosol)
   Genes: EFSG_RS16255 or EFSG_RS08960

Genes: EFSG_RS13745, WP_002309846.1, WP_002292731.1, EFSG_RS11800, WP_002292705.1, EFSG_RS10445, WP_002316285.1, WP_002308583.1, EFSG_RS07705, EFSG_RS16255, EFSG_RS08960, EFSG_RS14530, nagB, WP_002308162.1, 565659.3.422.peg, EFSG_RS15605, EFSG_RS07685, WP_002290334.1, WP_002308580.1, 565659.3.2169_5_4.peg

Subsystem: Aminosugar metabolism